One subsystem of miBC2022_Adlercreutzia_aquisgranensis_DSM108611-draft (thh32/MiMiC2), a genome-scale metabolic model of an organism or community that the file does not name: 26 reactions and 2 genes.

reaction | equation | compartment | EC | gene rule | PMID
Butyryl-[acyl-carrier protein]:malonyl-CoA C-acyltransferase(decarboxylating, oxoacyl- and enoyl-reducing) | H+ + NADH + But-2-enoyl-[acyl-carrier protein] -> NAD + Butyryl-ACP | cytosol | 2.3.1.86 | NODE_2_length_231501_cov_405.541759_181802_183490 or NODE_3_length_224018_cov_390.624977_219546_221111 | -
butyryl-[acyl-carrier protein]:malonyl-[acyl-carrier-protein] C-acyltransferase (decarboxylating) | H+ + Butyryl-ACP + Malonyl-acyl-carrierprotein- -> CO2 + 3-Oxohexanoyl-[acp] + ACP | cytosol | 2.3.1.86 | NODE_2_length_231501_cov_405.541759_181802_183490 or NODE_3_length_224018_cov_390.624977_219546_221111 | -
(3R)-3-Hydroxyhexanoyl-[acyl-carrier-protein]:NADP+ oxidoreductase | NADP + D-3-Hydroxyhexanoyl-[acp] <-> H+ + NADPH + 3-Oxohexanoyl-[acp] | cytosol | 2.3.1.86 | NODE_2_length_231501_cov_405.541759_181802_183490 or NODE_3_length_224018_cov_390.624977_219546_221111 | -
Dodecanoyl-[acyl-carrier protein]:malonyl-CoA C-acyltransferase(decarboxylating, oxoacyl- and enoyl-reducing) | H+ + NADH + (2E)-Dodecenoyl-[acp] -> NAD + Dodecanoyl-ACP | cytosol | 2.3.1.86 | NODE_2_length_231501_cov_405.541759_181802_183490 or NODE_3_length_224018_cov_390.624977_219546_221111 | -
dodecanoyl-[acyl-carrier-protein]:malonyl-[acyl-carrier-protein] C-acyltransferase (decarboxylating) | H+ + Dodecanoyl-ACP + Malonyl-acyl-carrierprotein- -> CO2 + 3-oxotetradecanoyl-acp + ACP | cytosol | 2.3.1.86 | NODE_2_length_231501_cov_405.541759_181802_183490 or NODE_3_length_224018_cov_390.624977_219546_221111 | -
(3R)-3-Hydroxytetradecanoyl-[acyl-carrier-protein]:NADP+ oxidoreductase | NADP + HMA <-> H+ + NADPH + 3-oxotetradecanoyl-acp | cytosol | 2.3.1.86 | NODE_2_length_231501_cov_405.541759_181802_183490 or NODE_3_length_224018_cov_390.624977_219546_221111 | -
(3R)-3-Hydroxybutanoyl-[acyl-carrier-protein] hydro-lyase | D-3-Hydroxyhexanoyl-[acp] <-> H2O + (2E)-Hexenoyl-[acp] | cytosol | 2.3.1.86 | NODE_2_length_231501_cov_405.541759_181802_183490 or NODE_3_length_224018_cov_390.624977_219546_221111 | -
Hexanoyl-[acyl-carrier protein]:malonyl-CoA C-acyltransferase(decarboxylating, oxoacyl- and enoyl-reducing) | H+ + NADH + (2E)-Hexenoyl-[acp] -> NAD + Hexanoyl-ACP | cytosol | 2.3.1.86 | NODE_2_length_231501_cov_405.541759_181802_183490 or NODE_3_length_224018_cov_390.624977_219546_221111 | -
hexanoyl-[acyl-carrier protein]:malonyl-[acyl-carrier-protein] C-acyltransferase (decarboxylating) | H+ + Hexanoyl-ACP + Malonyl-acyl-carrierprotein- -> CO2 + 3-oxooctanoyl-acp + ACP | cytosol | 2.3.1.86 | NODE_2_length_231501_cov_405.541759_181802_183490 or NODE_3_length_224018_cov_390.624977_219546_221111 | -
(3R)-3-Hydroxyoctanoyl-[acyl-carrier-protein]:NADP+ oxidoreductase | NADP + (R)-3-Hydroxyoctanoyl-[acyl-carrier protein] <-> H+ + NADPH + 3-oxooctanoyl-acp | cytosol | 2.3.1.86 | NODE_2_length_231501_cov_405.541759_181802_183490 or NODE_3_length_224018_cov_390.624977_219546_221111 | -
(3R)-3-Hydroxypalmitoyl-[acyl-carrier-protein] hydro-lyase | R-3-hydroxypalmitoyl-acyl-carrierprotein- <-> H2O + (2E)-Hexadecenoyl-[acp] | cytosol | 2.3.1.86 | NODE_2_length_231501_cov_405.541759_181802_183490 or NODE_3_length_224018_cov_390.624977_219546_221111 | -
Hexadecanoyl-[acyl-carrier protein]:malonyl-CoA C-acyltransferase(decarboxylating, oxoacyl- and enoyl-reducing) | H+ + NADH + (2E)-Hexadecenoyl-[acp] -> NAD + hexadecanoyl-acp | cytosol | 2.3.1.86 | NODE_2_length_231501_cov_405.541759_181802_183490 or NODE_3_length_224018_cov_390.624977_219546_221111 | -
(3R)-3-Hydroxybutanoyl-[acyl-carrier-protein] hydro-lyase | (R)-3-Hydroxyoctanoyl-[acyl-carrier protein] -> H2O + (2E)-Octenoyl-[acp] | cytosol | 2.3.1.86 | NODE_2_length_231501_cov_405.541759_181802_183490 or NODE_3_length_224018_cov_390.624977_219546_221111 | -
Octanoyl-[acyl-carrier protein]:malonyl-CoA C-acyltransferase(decarboxylating, oxoacyl- and enoyl-reducing) | H+ + NADH + (2E)-Octenoyl-[acp] -> NAD + Octanoyl-ACP | cytosol | 2.3.1.86 | NODE_2_length_231501_cov_405.541759_181802_183490 or NODE_3_length_224018_cov_390.624977_219546_221111 | -
Octanoyl-[acyl-carrier protein]:malonyl-[acyl-carrier-protein] C-acyltransferase (decarboxylating) | H+ + Octanoyl-ACP + Malonyl-acyl-carrierprotein- -> CO2 + 3-oxodecanoyl-acp + ACP | cytosol | 2.3.1.86 | NODE_2_length_231501_cov_405.541759_181802_183490 or NODE_3_length_224018_cov_390.624977_219546_221111 | -
(3R)-3-Hydroxydecanoyl-[acyl-carrier-protein]:NADP+ oxidoreductase | H+ + NADPH + 3-oxodecanoyl-acp -> NADP + (R)-3-Hydroxydecanoyl-[acyl-carrier protein] | cytosol | 2.3.1.86 | NODE_2_length_231501_cov_405.541759_181802_183490 or NODE_3_length_224018_cov_390.624977_219546_221111 | -
(3R)-3-Hydroxybutanoyl-[acyl-carrier-protein] hydro-lyase | (R)-3-Hydroxydecanoyl-[acyl-carrier protein] <-> H2O + (2E)-Decenoyl-[acp] | cytosol | 2.3.1.86 | NODE_2_length_231501_cov_405.541759_181802_183490 or NODE_3_length_224018_cov_390.624977_219546_221111 | -
Decanoyl-[acyl-carrier protein]:malonyl-CoA C-acyltransferase(decarboxylating, oxoacyl- and enoyl-reducing) | H+ + NADH + (2E)-Decenoyl-[acp] -> NAD + Decanoyl-ACP | cytosol | 2.3.1.86 | NODE_2_length_231501_cov_405.541759_181802_183490 or NODE_3_length_224018_cov_390.624977_219546_221111 | -
Decanoyl-[acyl-carrier protein]:malonyl-[acyl-carrier-protein] C-acyltransferase (decarboxylating) | H+ + Decanoyl-ACP + Malonyl-acyl-carrierprotein- -> CO2 + 3-oxododecanoyl-acp + ACP | cytosol | 2.3.1.86 | NODE_2_length_231501_cov_405.541759_181802_183490 or NODE_3_length_224018_cov_390.624977_219546_221111 | -
(3R)-3-Hydroxydodecanoyl-[acyl-carrier-protein]:NADP+ oxidoreductase | NADP + D-3-Hydroxydodecanoyl-[acp] <-> H+ + NADPH + 3-oxododecanoyl-acp | cytosol | 2.3.1.86 | NODE_2_length_231501_cov_405.541759_181802_183490 or NODE_3_length_224018_cov_390.624977_219546_221111 | -
(3R)-3-Hydroxypalmitoyl-[acyl-carrier-protein] hydro-lyase | HMA <-> H2O + (2E)-Tetradecenoyl-[acp] | cytosol | 2.3.1.86 | NODE_2_length_231501_cov_405.541759_181802_183490 or NODE_3_length_224018_cov_390.624977_219546_221111 | -
Tetradecanoyl-[acyl-carrier protein]:malonyl-CoA C-acyltransferase(decarboxylating, oxoacyl- and enoyl-reducing) | H+ + NADH + (2E)-Tetradecenoyl-[acp] -> NAD + Myristoyl-ACP | cytosol | 2.3.1.86 | NODE_2_length_231501_cov_405.541759_181802_183490 or NODE_3_length_224018_cov_390.624977_219546_221111 | -
Tetradecanoyl-[acyl-carrier protein]:malonyl-[acyl-carrier-protein] C-acyltransferase (decarboxylating) | H+ + Myristoyl-ACP + Malonyl-acyl-carrierprotein- -> CO2 + 3-oxohexadecanoyl-acp + ACP | cytosol | 2.3.1.86 | NODE_2_length_231501_cov_405.541759_181802_183490 or NODE_3_length_224018_cov_390.624977_219546_221111 | -
(3R)-3-Hydroxypalmitoyl-[acyl-carrier-protein]:NADP+ oxidoreductase | NADP + R-3-hydroxypalmitoyl-acyl-carrierprotein- <-> H+ + NADPH + 3-oxohexadecanoyl-acp | cytosol | 2.3.1.86 | NODE_2_length_231501_cov_405.541759_181802_183490 or NODE_3_length_224018_cov_390.624977_219546_221111 | -
(3R)-3-Hydroxybutanoyl-[acyl-carrier protein]:NADP+ oxidoreductase | NADP + (R)-3-Hydroxybutanoyl-[acyl-carrier protein] <-> H+ + NADPH + Acetoacetyl-ACP | cytosol | 2.3.1.86 | NODE_2_length_231501_cov_405.541759_181802_183490 or NODE_3_length_224018_cov_390.624977_219546_221111 | -
Acyl-[acyl-carrier-protein]:malonyl-[acyl-carrier-protein] C-acyltransferase (decarboxylating) | H+ + Malonyl-acyl-carrierprotein- + Acetyl-ACP -> CO2 + Acetoacetyl-ACP + ACP | cytosol | 2.3.1.86 | NODE_2_length_231501_cov_405.541759_181802_183490 or NODE_3_length_224018_cov_390.624977_219546_221111 | -

Subsystem: (5Z)-dodecenoate biosynthesis II